Pathway: Homologous recombination - Sagittula sp. P11
KEGG pathway sagu03440
Organism: Sagittula sp. P11 (Prokaryotes > Bacteria > Alphaproteobacteria > Sagittula)
Projected from a reference pathway through KEGG orthologs, so not all of it need apply to this organism.
Class: Genetic Information Processing > Replication and repair

[Genes]
- recJ (CDO87_15880): single-stranded-DNA-specific exonuclease RecJ [K07462; EC 3.1.-.-]
- CDO87_19800: single-stranded DNA-binding protein [K03111]
- CDO87_10490: DNA replication/repair protein RecF [K03629]
- CDO87_06510: DNA repair protein RecO [K03584]
- CDO87_05675: recombination protein RecR [K06187]
- recA (CDO87_20140): recombinase RecA [K03553]
- CDO87_11150: DNA polymerase I [K02335; EC 2.7.7.7]
- CDO87_08570: Holliday junction branch migration protein RuvA [K03550]
- CDO87_08565: Holliday junction branch migration DNA helicase RuvB [K03551; EC 5.6.2.4]
- CDO87_08575: crossover junction endodeoxyribonuclease RuvC [K01159; EC 3.1.21.10]
- CDO87_19685: ATP-dependent DNA helicase RecG [K03655; EC 5.6.2.4]
- CDO87_13605: DNA polymerase III subunit alpha [K02337; EC 2.7.7.7]
- CDO87_10485: DNA polymerase III subunit beta [K02338; EC 2.7.7.7]
- CDO87_05660: DNA polymerase III subunit gamma/tau [K02343; EC 2.7.7.7]
- CDO87_13125: DNA polymerase III subunit delta [K02340; EC 2.7.7.7]
- CDO87_17355: DNA polymerase III subunit delta' [K02341; EC 2.7.7.7]
- CDO87_10250: DNA polymerase III subunit epsilon [K02342; EC 2.7.7.7]
- CDO87_17765: DNA polymerase III subunit epsilon [K02342; EC 2.7.7.7]
- CDO87_01215: DNA polymerase III subunit chi [K02339; EC 2.7.7.7]
- CDO87_05225: primosomal protein N' [K04066; EC 5.6.2.4]
